Nitrogen metabolism in an organism or community that the file does not name
Subsystem of SRR9205578.asm1 (Gibbons-Lab/2021_microbiome_course_data), a genome-scale metabolic model of an organism or community that the file does not name. It holds 13 reactions and 11 genes.
The model file names no subsystems; reactions are grouped by the subsystem or pathway that their identifiers have in BiGG, VMH, KEGG or MetaCyc, so a group may be only a fragment of its pathway.

- Agmatine + H2O => N-Carbamoylputrescine + Ammonium in the cytosol. Agmatine deaminase (EC 3.5.3.12), encoded by k141_22_135.
- N-Carbamoylputrescine + 2 H2O + H+ => Bicarbonate + Ammonium + Putrescine in the cytosol. N-carbamoylputrescine amidohydrolase, encoded by k141_12_26.
- ATP + Bicarbonate + Urea <=> ADP + Allophanate + H+ + Phosphate in the cytosol. Urea carboxylase (EC 6.3.4.6), encoded by k141_12_363.
- Allophanate + H2O + 3 H+ => 2 CO2 + 2 Ammonium in the cytosol. Allophanate hydrolase (EC 3.5.1.54), encoded by k141_12_363.
- Allantoin + H2O => Allantoate + H+ in the cytosol. Allantoinase (EC 3.5.2.5), encoded by k141_22_129 or k141_23_224.
- CO2 + 5,10-Methylenetetrahydrofolate + NADH + Ammonium => Glycine + NAD+ + 5,6,7,8-Tetrahydrofolate in the cytosol. Glycine cleavage system, cytosol (EC 1.4.4.2, 1.8.1.4, 2.1.2.10), encoded by k141_19_149.
- CO2 + H2O <=> Carbonic acid in the cytosol. Carboxylic acid dissociation, encoded by k141_17_150.
- H+ + NADH + Nitrate => H2O + NAD+ + Nitrite in the cytosol. Nitrate reductase (NADH) (EC 1.7.1.1, 1.7.1.2), encoded by k141_6_37.
- 2 H+ [periplasm] + Nitrite [periplasm] + 3 Ubiquinol-8 [cytosol] => 2 H2O [periplasm] + Ammonium [periplasm] + 3 Ubiquinone-8 [cytosol]. Nitrite Reductase (Ubiquinole-8, periplasm), encoded by k141_0_74.
- 2 H+ [periplasm] + 3 Menaquinol 8 [cytosol] + Nitrite [periplasm] => 2 H2O [periplasm] + 3 Menaquinone 8 [cytosol] + Ammonium [periplasm]. Nitrite Reductase (Menaquinole-8, periplasm), encoded by k141_0_74.
- H2O + 2 H+ + (-)-Ureidoglycolate => CO2 + Glyoxylate + 2 Ammonium in the cytosol. Ureidoglycolate hydrolase (EC 3.5.1.116, 3.5.3.19), no gene assigned.
- L-Glutamate + H2O + NAD+ <=> 2-Oxoglutarate + 2 H+ + NADH + Ammonia in the cytosol. Glutamate dehydrogenase (NAD) (EC 1.4.1.2, 1.4.1.3, 1.4.1.4), encoded by k141_12_107.
- 2-Oxoglutarate + 2 Reduced ferredoxin + L-Glutamine + 2 H+ => 2 Oxidized ferredoxin + 2 L-Glutamate in the cytosol. L-glutamate ferredoxin oxidoreductase (EC 1.4.7.1), encoded by k141_7_32.